One subsystem of 818.23 (emmamglass/PATHGENN), a genome-scale metabolic model of Bacteroides thetaiotaomicron: 3 reactions and 3 genes.
The model file names no subsystems; reactions are grouped by the subsystem or pathway that their identifiers have in BiGG, VMH, KEGG or MetaCyc, so a group may be only a fragment of its pathway.
Identifiers like acou:A5CBH24_21700 are KEGG genes, often of other species, which seem to stand in for this genome's matching genes.

1. (E)-Glutaconate CoA-transferase, EC 2.8.3.12
   (S)-2-Hydroxyglutarate + Acetyl-CoA <-> 2-Hydroxyglutaryl-CoA + Acetate  (cytosol)
   Genes: acou:A5CBH24_21700

2. Atp:Butanoate 1-Phosphotransferase, EC 2.7.2.7
   Butyrate + ATP <-> Butanoylphosphate + ADP  (cytosol)
   Genes: btho:Btheta7330_04413

3. Butanoyl-Coa:Phosphate Butanoyltransferase, EC 2.3.1.19
   Phosphate + Butyryl-CoA <-> Butanoylphosphate + CoA  (cytosol)
   Genes: bth:BT_2551

Subsystem: Butanoate metabolism